Biosynthesis of amino acids - Muscardinus avellanarius (hazel dormouse)
KEGG pathway mave01230
Organism: Muscardinus avellanarius (hazel dormouse)
Projected from a reference pathway through KEGG orthologs, so not all of it need apply to this organism.
Only part of this genome's gene assignments is listed here.
Class: Pathway map

[Glycolysis, core module involving three-carbon compounds (module M00002, partly present)]
1. Glycerone phosphate <=> D-Glyceraldehyde 3-phosphate. D-Glyceraldehyde 3-phosphate <=> Glycerone phosphate (R01015, EC 5.3.1.1). Catalysed by triosephosphate isomerase (TIM): TPI1 (308269869).
2. D-Glyceraldehyde 3-phosphate <=> 3-Phospho-D-glyceroyl phosphate. Reaction R01061 or R01063.
3. 3-Phospho-D-glyceroyl phosphate <=> 3-Phospho-D-glycerate. Reaction R01512.
4. 3-Phospho-D-glycerate <=> 2-Phospho-D-glycerate. 2-Phospho-D-glycerate <=> 3-Phospho-D-glycerate (R01518, EC 5.4.2.11). Catalysed by 2,3-bisphosphoglycerate-dependent phosphoglycerate mutase: PGAM1 (308261709), PGAM2 (308266602).
5. 2-Phospho-D-glycerate <=> Phosphoenolpyruvate. 2-Phospho-D-glycerate <=> Phosphoenolpyruvate + H2O (R00658, EC 4.2.1.11). Catalysed by enolase 4: ENO4 (308262128).
6. Phosphoenolpyruvate => Pyruvate. ATP + Pyruvate <=> ADP + Phosphoenolpyruvate (R00200, EC 2.7.1.40). Catalysed by pyruvate kinase: PKM (308260860); pyruvate kinase isozymes R/L: PKLR (308260270).

[Citrate cycle, first carbon oxidation, oxaloacetate => 2-oxoglutarate (module M00010, partly present)]
1. Oxaloacetate + Acetyl-CoA => Citrate. Reaction R00351.
2. Citrate => Isocitrate. Citrate <=> cis-Aconitate + H2O (R01325, EC 4.2.1.3). Catalysed by aconitate hydratase: ACO2 (308269693), ACO1 (308271963). Then: Isocitrate <=> cis-Aconitate + H2O (R01900, EC 4.2.1.3). Catalysed by aconitate hydratase: ACO2, ACO1. Alternatively: Citrate <=> Isocitrate (R01324, EC 4.2.1.3). Catalysed by aconitate hydratase: ACO2, ACO1.
3. Isocitrate => 2-Oxoglutarate. Isocitrate + NAD+ <=> 2-Oxoglutarate + CO2 + NADH + H+ (R00709, EC 1.1.1.41). Catalysed by isocitrate dehydrogenase (NAD+): IDH3A (308260890), IDH3B (308277406), IDH3G (308279250).

[Proline biosynthesis, glutamate => proline (module M00015, partly present)]
1. L-Glutamate => L-Glutamyl 5-phosphate. ATP + L-Glutamate <=> ADP + L-Glutamyl 5-phosphate (R00239, EC 2.7.2.11). Catalysed by delta-1-pyrroline-5-carboxylate synthetase: ALDH18A1 (308261705).
2. L-Glutamyl 5-phosphate => L-Glutamate 5-semialdehyde. L-Glutamate 5-semialdehyde + Orthophosphate + NADP+ <=> L-Glutamyl 5-phosphate + NADPH + H+ (R03313, EC 1.2.1.41). Catalysed by delta-1-pyrroline-5-carboxylate synthetase: ALDH18A1.
3. L-Glutamate 5-semialdehyde => (S)-1-Pyrroline-5-carboxylate. L-Glutamate 5-semialdehyde <=> (S)-1-Pyrroline-5-carboxylate + H2O (R03314). Non-enzymatic.
4. (S)-1-Pyrroline-5-carboxylate => L-Proline. Reaction R01251.

[Further reactions]
* L-Glutamate => N-Acetyl-L-glutamate. Acetyl-CoA + L-Glutamate <=> CoA + N-Acetyl-L-glutamate (R00259, EC 2.3.1.1). Catalysed by N-acetylglutamate synthase: NAGS (308274567).
* L-Citrulline + L-Aspartate => N-(L-Arginino)succinate. ATP + L-Citrulline + L-Aspartate <=> AMP + Diphosphate + N-(L-Arginino)succinate (R01954, EC 6.3.4.5). Catalysed by argininosuccinate synthase: ASS1 (308272723).
* L-Methionine => S-Adenosyl-L-methionine. Orthophosphate + Diphosphate + S-Adenosyl-L-methionine <=> ATP + L-Methionine + H2O (R00177, EC 2.5.1.6). Catalysed by S-adenosylmethionine synthetase: MAT2B (308264861).
* D-Fructose 6-phosphate <=> D-Fructose 1,6-bisphosphate. ATP + D-Fructose 6-phosphate <=> ADP + D-Fructose 1,6-bisphosphate (R00756, EC 2.7.1.11). Catalysed by 6-phosphofructokinase 1: PFKL (308263115), PFKM (308269817), PFKP (308277780).
* D-Fructose 1,6-bisphosphate <=> D-Glyceraldehyde 3-phosphate. D-Fructose 1,6-bisphosphate <=> Glycerone phosphate + D-Glyceraldehyde 3-phosphate (R01068, EC 4.1.2.13). Catalysed by fructose-bisphosphate aldolase, class I: ALDOA (308269353), ALDOB (308272707), ALDOC (308275849).
* O-Phospho-L-serine => L-Serine. O-Phospho-L-serine + H2O <=> L-Serine + Orthophosphate (R00582, EC 3.1.3.3). Catalysed by phosphoserine phosphatase: PSPH (308269130).
* Phenylpyruvate => L-Phenylalanine. L-Phenylalanine + 2-Oxoglutarate <=> Phenylpyruvate + L-Glutamate (R00694, EC 2.6.1.1). Catalysed by aspartate aminotransferase, mitochondrial: GOT2 (308269267).
* 3-(4-Hydroxyphenyl)pyruvate => L-Tyrosine. L-Tyrosine + 2-Oxoglutarate <=> 3-(4-Hydroxyphenyl)pyruvate + L-Glutamate (R00734, EC 2.6.1.1). Catalysed by aspartate aminotransferase, mitochondrial: GOT2.
* L-Serine + L-Homocysteine => L-Cystathionine. L-Serine + L-Homocysteine <=> L-Cystathionine + H2O (R01290, EC 4.2.1.22). Catalysed by cystathionine beta-synthase: CBS (308262767).
* Pyruvate => Oxaloacetate. ATP + Pyruvate + HCO3- <=> ADP + Orthophosphate + Oxaloacetate (R00344, EC 6.4.1.1). Catalysed by pyruvate carboxylase: PC (308269440).
* L-Aspartate <=> Oxaloacetate. L-Aspartate + 2-Oxoglutarate <=> Oxaloacetate + L-Glutamate (R00355, EC 2.6.1.1). Catalysed by aspartate aminotransferase, mitochondrial: GOT2.
* L-Threonine <=> Glycine. L-Threonine <=> Glycine + Acetaldehyde (R00751, EC 4.1.2.48). Catalysed by threonine aldolase: LOC308275180 (308275180).
